One subsystem of blankName (saracardoso/Metabolic_Models), a genome-scale metabolic model of Homo sapiens: 8 reactions and 40 genes.

- 2-acyl-1-alkyl-sn-glycero-3-phosphate + H2O → 1-alkyl-2-acylglycerol + Pi in the cytosol. MAR07598 (EC 3.1.3.4), encoded by PLPP1 or LPIN2 or PLPPR2 or PLPPR4 or PLPPR3 or LPIN3 or LPIN1 or PLPP2 or PLPP5 or PLPP3 or PLPP4. KEGG R04162; MetaNetX MNXR108700.
- 1-alkyl-2-acylglycerol + CDP-choline → 1-radyl-2-acyl-sn-glycero-3-phosphocholine + CMP + H+ in the cytosol. MAR07600 (EC 2.7.8.2), encoded by CHPT1 or CEPT1. KEGG R07389; MetaNetX MNXR95531.
- 1-radyl-2-acyl-sn-glycero-3-phosphocholine + H2O → 1-organyl-2-lyso-sn-glycero-3-phosphocholine + H+ + fatty acid pool in the cytosol. MAR07615 (EC 3.1.1.4), encoded by PLA2G10 or PLA2G3 or PLA2G4C or PLA2G4A or PLA2G2D or PLA2G12A or PLA2G5 or PLA2G12B or PLA2G2F or PLA2G4D or PLB1 or PLA2G4F or JMJD7-PLA2G4B or PLA2G1B or PLAAT3 or PLA2G6 or PLA2G2C or PLA2G4E or PLA2G2A or PLA2G2E or PLA2G4B. KEGG R07387; MetaNetX MNXR111044. Closed in the default model.
- 1-organyl-2-lyso-sn-glycero-3-phosphocholine + acyl-CoA pool → 1-radyl-2-acyl-sn-glycero-3-phosphocholine + CoA in the cytosol. MAR07614 (EC 2.3.1.23), encoded by LPCAT2 or LPCAT3 or LPCAT1 or LPCAT4. KEGG R03438; MetaNetX MNXR108170. Closed in the default model.
- 1-alkyl-2-acetyl-sn-glycerol + CDP-choline ⇌ 2-acetyl-1-alkyl-sn-glycero-3-phosphocholine + CMP + H+ in the cytosol. MAR07610 (EC 2.7.8.2), encoded by CHPT1 or CEPT1. KEGG R04321; MetaNetX MNXR108810.
- 2 H+ + 2 NADPH + acyl-CoA pool → CoA + 2 NADP+ + Hydroxy Alkyl Chain in the peroxisome. fatty acyl-CoA reduction, encoded by FAR2 or FAR1. MetaNetX MNXR112893.
- 1-(1-alkenyl)-sn-glycero-3-phosphoethanolamine + acyl-CoA pool → CoA + O-1-alk-1-enyl-2-acyl-sn-glycero-3-phosphoethanolamine in the cytosol. MAR07602 (EC 2.3.1.23), encoded by LPCAT2 or LPCAT3 or LPCAT1 or LPCAT4. KEGG R04413; MetaNetX MNXR108876. Closed in the default model.
- H2O + O-1-alk-1-enyl-2-acyl-sn-glycero-3-phosphoethanolamine → 1-(1-alkenyl)-sn-glycero-3-phosphoethanolamine + H+ + fatty acid pool in the cytosol. MAR07603 (EC 3.1.1.4), encoded by PLA2G10 or PLA2G3 or PLA2G4C or PLA2G4A or PLA2G2D or PLA2G12A or PLA2G5 or PLA2G12B or PLA2G2F or PLA2G4D or PLB1 or PLA2G4F or JMJD7-PLA2G4B or PLA2G1B or PLAAT3 or PLA2G6 or PLA2G2C or PLA2G4E or PLA2G2A or PLA2G2E or PLA2G4B. KEGG R07379; MetaNetX MNXR111036. Closed in the default model.

Genes: PLPP1, LPIN2, PLPPR2, PLPPR4, PLPPR3, LPIN3, LPIN1, PLPP2, PLPP5, PLPP3, PLPP4, CHPT1, CEPT1, LPCAT2, LPCAT3, LPCAT1, LPCAT4, PLA2G10, PLA2G3, PLA2G4C, PLA2G4A, PLA2G2D, PLA2G12A, PLA2G5, PLA2G12B, PLA2G2F, PLA2G4D, PLB1, PLA2G4F, JMJD7-PLA2G4B, PLA2G1B, PLAAT3, PLA2G6, PLA2G2C, PLA2G4E, PLA2G2A, PLA2G2E, PLA2G4B, FAR2, FAR1

Subsystem: Ether lipid metabolism